Pathway: Metabolic pathways - Pseudaeromonas aegiceratis (part 1 of 7)
KEGG pathway pagi01100
Organism: Pseudaeromonas aegiceratis (Prokaryotes > Bacteria > other Gammaproteobacteria > Pseudaeromonas)
The steps and any description are KEGG's general ones. This genome's genes are matched to them by orthology.
Class: Pathway map

[Fatty acid biosynthesis, elongation (module M00083, complete in this genome)]
(1) Acetyl-[acyl-carrier protein] + Malonyl-[acyl-carrier protein] <=> Acetoacetyl-[acp]. Acetyl-[acyl-carrier protein] + Malonyl-[acyl-carrier protein] <=> Acetoacetyl-[acp] + CO2 + Acyl-carrier protein (R04355, EC 2.3.1.179, 2.3.1.41). Catalysed by 3-oxoacyl-[acyl-carrier-protein] synthase I: fabB (ABHF91_06615); 3-oxoacyl-[acyl-carrier-protein] synthase II: fabF (ABHF91_09280).
(2) Acetoacetyl-[acp] <=> (3R)-3-Hydroxybutanoyl-[acyl-carrier protein]. (3R)-3-Hydroxybutanoyl-[acyl-carrier protein] + NADP+ <=> Acetoacetyl-[acp] + NADPH + H+ (R04533, EC 1.1.1.100). Catalysed by 3-oxoacyl-[acyl-carrier protein] reductase: fabG (ABHF91_09290), fabG (ABHF91_10115).
(3) (3R)-3-Hydroxybutanoyl-[acyl-carrier protein] <=> But-2-enoyl-[acyl-carrier protein]. (3R)-3-Hydroxybutanoyl-[acyl-carrier protein] <=> But-2-enoyl-[acyl-carrier protein] + H2O (R04428, EC 4.2.1.59). Catalysed by 3-hydroxyacyl-[acyl-carrier protein] dehydratase / trans-2-decenoyl-[acyl-carrier protein] isomerase: fabA (ABHF91_08510); 3-hydroxyacyl-[acyl-carrier-protein] dehydratase: fabZ (ABHF91_12335).
(4) But-2-enoyl-[acyl-carrier protein] <=> Butyryl-[acp]. Butyryl-[acp] + NAD+ <=> But-2-enoyl-[acyl-carrier protein] + NADH + H+ (R04429, EC 1.3.1.9). Catalysed by enoyl-[acyl-carrier protein] reductase / trans-2-enoyl-CoA reductase (NAD+): fabV (ABHF91_06670).
(5) Butyryl-[acp] + Malonyl-[acyl-carrier protein] <=> 3-Oxohexanoyl-[acp]. Butyryl-[acp] + Malonyl-[acyl-carrier protein] <=> 3-Oxohexanoyl-[acp] + CO2 + Acyl-carrier protein (R04952, EC 2.3.1.179, 2.3.1.41). Catalysed by 3-oxoacyl-[acyl-carrier-protein] synthase I: fabB; 3-oxoacyl-[acyl-carrier-protein] synthase II: fabF.
(6) 3-Oxohexanoyl-[acp] <=> (3R)-3-Hydroxyhexanoyl-[acyl-carrier protein]. (3R)-3-Hydroxyhexanoyl-[acyl-carrier protein] + NADP+ <=> 3-Oxohexanoyl-[acp] + NADPH + H+ (R04953, EC 1.1.1.100). Catalysed by 3-oxoacyl-[acyl-carrier protein] reductase: fabG.
(7) (3R)-3-Hydroxyhexanoyl-[acyl-carrier protein] <=> trans-Hex-2-enoyl-[acp]. (3R)-3-Hydroxyhexanoyl-[acyl-carrier protein] <=> trans-Hex-2-enoyl-[acp] + H2O (R04954, EC 4.2.1.59). Catalysed by 3-hydroxyacyl-[acyl-carrier protein] dehydratase / trans-2-decenoyl-[acyl-carrier protein] isomerase: fabA; 3-hydroxyacyl-[acyl-carrier-protein] dehydratase: fabZ.
(8) trans-Hex-2-enoyl-[acp] <=> Hexanoyl-[acp]. Hexanoyl-[acp] + NAD+ <=> trans-Hex-2-enoyl-[acp] + NADH + H+ (R04955, EC 1.3.1.9). Catalysed by enoyl-[acyl-carrier protein] reductase / trans-2-enoyl-CoA reductase (NAD+): fabV.
(9) Hexanoyl-[acp] + Malonyl-[acyl-carrier protein] <=> 3-Oxooctanoyl-[acp]. Hexanoyl-[acp] + Malonyl-[acyl-carrier protein] <=> 3-Oxooctanoyl-[acp] + CO2 + Acyl-carrier protein (R04957, EC 2.3.1.179, 2.3.1.41). Catalysed by 3-oxoacyl-[acyl-carrier-protein] synthase I: fabB; 3-oxoacyl-[acyl-carrier-protein] synthase II: fabF.
(10) 3-Oxooctanoyl-[acp] <=> (3R)-3-Hydroxyoctanoyl-[acyl-carrier protein]. (3R)-3-Hydroxyoctanoyl-[acyl-carrier protein] + NADP+ <=> 3-Oxooctanoyl-[acp] + NADPH + H+ (R04536, EC 1.1.1.100). Catalysed by 3-oxoacyl-[acyl-carrier protein] reductase: fabG.
(11) (3R)-3-Hydroxyoctanoyl-[acyl-carrier protein] <=> trans-Oct-2-enoyl-[acp]. (3R)-3-Hydroxyoctanoyl-[acyl-carrier protein] <=> trans-Oct-2-enoyl-[acp] + H2O (R04537, EC 4.2.1.59). Catalysed by 3-hydroxyacyl-[acyl-carrier protein] dehydratase / trans-2-decenoyl-[acyl-carrier protein] isomerase: fabA; 3-hydroxyacyl-[acyl-carrier-protein] dehydratase: fabZ.
(12) trans-Oct-2-enoyl-[acp] <=> Octanoyl-[acp]. Octanoyl-[acp] + NAD+ <=> trans-Oct-2-enoyl-[acp] + NADH + H+ (R04958, EC 1.3.1.9). Catalysed by enoyl-[acyl-carrier protein] reductase / trans-2-enoyl-CoA reductase (NAD+): fabV.
(13) Octanoyl-[acp] + Malonyl-[acyl-carrier protein] <=> 3-Oxodecanoyl-[acp]. Octanoyl-[acp] + Malonyl-[acyl-carrier protein] <=> 3-Oxodecanoyl-[acp] + CO2 + Acyl-carrier protein (R04960, EC 2.3.1.179, 2.3.1.41). Catalysed by 3-oxoacyl-[acyl-carrier-protein] synthase I: fabB; 3-oxoacyl-[acyl-carrier-protein] synthase II: fabF.
(14) 3-Oxodecanoyl-[acp] <=> (3R)-3-Hydroxydecanoyl-[acyl-carrier protein]. (3R)-3-Hydroxydecanoyl-[acyl-carrier protein] + NADP+ <=> 3-Oxodecanoyl-[acp] + NADPH (R04534, EC 1.1.1.100). Catalysed by 3-oxoacyl-[acyl-carrier protein] reductase: fabG.
(15) (3R)-3-Hydroxydecanoyl-[acyl-carrier protein] <=> trans-Dec-2-enoyl-[acp]. (3R)-3-Hydroxydecanoyl-[acyl-carrier protein] <=> trans-Dec-2-enoyl-[acp] + H2O (R04535, EC 4.2.1.59). Catalysed by 3-hydroxyacyl-[acyl-carrier protein] dehydratase / trans-2-decenoyl-[acyl-carrier protein] isomerase: fabA; 3-hydroxyacyl-[acyl-carrier-protein] dehydratase: fabZ.
(16) trans-Dec-2-enoyl-[acp] <=> Decanoyl-[acp]. Decanoyl-[acp] + NAD+ <=> trans-Dec-2-enoyl-[acp] + NADH + H+ (R04961, EC 1.3.1.9). Catalysed by enoyl-[acyl-carrier protein] reductase / trans-2-enoyl-CoA reductase (NAD+): fabV.
(17) Decanoyl-[acp] + Malonyl-[acyl-carrier protein] <=> 3-Oxododecanoyl-[acp]. Decanoyl-[acp] + Malonyl-[acyl-carrier protein] <=> 3-Oxododecanoyl-[acp] + CO2 + Acyl-carrier protein (R04963, EC 2.3.1.179, 2.3.1.41). Catalysed by 3-oxoacyl-[acyl-carrier-protein] synthase I: fabB; 3-oxoacyl-[acyl-carrier-protein] synthase II: fabF.
(18) 3-Oxododecanoyl-[acp] <=> (3R)-3-Hydroxydodecanoyl-[acyl-carrier protein]. (3R)-3-Hydroxydodecanoyl-[acyl-carrier protein] + NADP+ <=> 3-Oxododecanoyl-[acp] + NADPH + H+ (R04964, EC 1.1.1.100). Catalysed by 3-oxoacyl-[acyl-carrier protein] reductase: fabG.
(19) (3R)-3-Hydroxydodecanoyl-[acyl-carrier protein] <=> trans-Dodec-2-enoyl-[acp]. (3R)-3-Hydroxydodecanoyl-[acyl-carrier protein] <=> trans-Dodec-2-enoyl-[acp] + H2O (R04965, EC 4.2.1.59). Catalysed by 3-hydroxyacyl-[acyl-carrier protein] dehydratase / trans-2-decenoyl-[acyl-carrier protein] isomerase: fabA; 3-hydroxyacyl-[acyl-carrier-protein] dehydratase: fabZ.
(20) trans-Dodec-2-enoyl-[acp] <=> Dodecanoyl-[acyl-carrier protein]. Dodecanoyl-[acyl-carrier protein] + NAD+ <=> trans-Dodec-2-enoyl-[acp] + NADH + H+ (R04724, EC 1.3.1.9). Catalysed by enoyl-[acyl-carrier protein] reductase / trans-2-enoyl-CoA reductase (NAD+): fabV.
(21) Dodecanoyl-[acyl-carrier protein] + Malonyl-[acyl-carrier protein] <=> 3-Oxotetradecanoyl-[acp]. Dodecanoyl-[acyl-carrier protein] + Malonyl-[acyl-carrier protein] <=> 3-Oxotetradecanoyl-[acp] + CO2 + Acyl-carrier protein (R04726, EC 2.3.1.179, 2.3.1.41). Catalysed by 3-oxoacyl-[acyl-carrier-protein] synthase I: fabB; 3-oxoacyl-[acyl-carrier-protein] synthase II: fabF.
(22) 3-Oxotetradecanoyl-[acp] <=> (3R)-3-Hydroxytetradecanoyl-[acyl-carrier protein]. (3R)-3-Hydroxytetradecanoyl-[acyl-carrier protein] + NADP+ <=> 3-Oxotetradecanoyl-[acp] + NADPH + H+ (R04566, EC 1.1.1.100). Catalysed by 3-oxoacyl-[acyl-carrier protein] reductase: fabG.
(23) (3R)-3-Hydroxytetradecanoyl-[acyl-carrier protein] <=> trans-Tetradec-2-enoyl-[acp]. (3R)-3-Hydroxytetradecanoyl-[acyl-carrier protein] <=> trans-Tetradec-2-enoyl-[acp] + H2O (R04568, EC 4.2.1.59). Catalysed by 3-hydroxyacyl-[acyl-carrier protein] dehydratase / trans-2-decenoyl-[acyl-carrier protein] isomerase: fabA; 3-hydroxyacyl-[acyl-carrier-protein] dehydratase: fabZ.
(24) trans-Tetradec-2-enoyl-[acp] <=> Tetradecanoyl-[acp]. Tetradecanoyl-[acp] + NAD+ <=> trans-Tetradec-2-enoyl-[acp] + NADH + H+ (R04966, EC 1.3.1.9). Catalysed by enoyl-[acyl-carrier protein] reductase / trans-2-enoyl-CoA reductase (NAD+): fabV.
(25) Tetradecanoyl-[acp] + Malonyl-[acyl-carrier protein] <=> 3-Oxohexadecanoyl-[acp]. Tetradecanoyl-[acp] + Malonyl-[acyl-carrier protein] <=> 3-Oxohexadecanoyl-[acp] + CO2 + Acyl-carrier protein (R04968, EC 2.3.1.179, 2.3.1.41). Catalysed by 3-oxoacyl-[acyl-carrier-protein] synthase I: fabB; 3-oxoacyl-[acyl-carrier-protein] synthase II: fabF.
(26) 3-Oxohexadecanoyl-[acp] <=> (3R)-3-Hydroxypalmitoyl-[acyl-carrier protein]. (3R)-3-Hydroxypalmitoyl-[acyl-carrier protein] + NADP+ <=> 3-Oxohexadecanoyl-[acp] + NADPH + H+ (R04543, EC 1.1.1.100). Catalysed by 3-oxoacyl-[acyl-carrier protein] reductase: fabG.
(27) (3R)-3-Hydroxypalmitoyl-[acyl-carrier protein] <=> trans-Hexadec-2-enoyl-[acp]. (3R)-3-Hydroxypalmitoyl-[acyl-carrier protein] <=> trans-Hexadec-2-enoyl-[acp] + H2O (R04544, EC 4.2.1.59). Catalysed by 3-hydroxyacyl-[acyl-carrier protein] dehydratase / trans-2-decenoyl-[acyl-carrier protein] isomerase: fabA; 3-hydroxyacyl-[acyl-carrier-protein] dehydratase: fabZ.
(28) trans-Hexadec-2-enoyl-[acp] <=> Hexadecanoyl-[acp]. Hexadecanoyl-[acp] + NAD+ <=> trans-Hexadec-2-enoyl-[acp] + NADH + H+ (R04969, EC 1.3.1.9). Catalysed by enoyl-[acyl-carrier protein] reductase / trans-2-enoyl-CoA reductase (NAD+): fabV.

[beta-Oxidation (module M00087, complete in this genome)]
(1) Palmitoyl-CoA <=> trans-Hexadec-2-enoyl-CoA. Palmitoyl-CoA + FAD <=> trans-Hexadec-2-enoyl-CoA + FADH2 (R01279, EC 1.3.99.-). Catalysed by acyl-CoA dehydrogenase: ABHF91_10265.
(2) trans-Hexadec-2-enoyl-CoA <=> (S)-3-Hydroxyhexadecanoyl-CoA. (S)-3-Hydroxyhexadecanoyl-CoA <=> trans-Hexadec-2-enoyl-CoA + H2O (R04738, EC 4.2.1.17). Catalysed by 3-hydroxyacyl-CoA dehydrogenase / enoyl-CoA hydratase / 3-hydroxybutyryl-CoA epimerase: ABHF91_09820; 3-hydroxyacyl-CoA dehydrogenase / enoyl-CoA hydratase / 3-hydroxybutyryl-CoA epimerase / enoyl-CoA isomerase: ABHF91_00095.
(3) (S)-3-Hydroxyhexadecanoyl-CoA <=> 3-Oxopalmitoyl-CoA. (S)-3-Hydroxyhexadecanoyl-CoA + NAD+ <=> 3-Oxopalmitoyl-CoA + NADH + H+ (R04737, EC 1.1.1.35). Catalysed by 3-hydroxyacyl-CoA dehydrogenase / enoyl-CoA hydratase / 3-hydroxybutyryl-CoA epimerase: ABHF91_09820; 3-hydroxyacyl-CoA dehydrogenase / enoyl-CoA hydratase / 3-hydroxybutyryl-CoA epimerase / enoyl-CoA isomerase: ABHF91_00095.
(4) 3-Oxopalmitoyl-CoA <=> Tetradecanoyl-CoA + Acetyl-CoA. Tetradecanoyl-CoA + Acetyl-CoA <=> CoA + 3-Oxopalmitoyl-CoA (R03991, EC 2.3.1.16). Catalysed by acetyl-CoA acyltransferase: fadA (ABHF91_00090), fadI (ABHF91_09825).
(5) Tetradecanoyl-CoA <=> trans-Tetradec-2-enoyl-CoA. Tetradecanoyl-CoA + FAD <=> trans-Tetradec-2-enoyl-CoA + FADH2 (R03990, EC 1.3.99.-). Catalysed by acyl-CoA dehydrogenase: ABHF91_10265.
(6) trans-Tetradec-2-enoyl-CoA <=> (S)-3-Hydroxytetradecanoyl-CoA. (S)-3-Hydroxytetradecanoyl-CoA <=> trans-Tetradec-2-enoyl-CoA + H2O (R04740, EC 4.2.1.17). Catalysed by 3-hydroxyacyl-CoA dehydrogenase / enoyl-CoA hydratase / 3-hydroxybutyryl-CoA epimerase: ABHF91_09820; 3-hydroxyacyl-CoA dehydrogenase / enoyl-CoA hydratase / 3-hydroxybutyryl-CoA epimerase / enoyl-CoA isomerase: ABHF91_00095.
(7) (S)-3-Hydroxytetradecanoyl-CoA <=> 3-Oxotetradecanoyl-CoA. (S)-3-Hydroxytetradecanoyl-CoA + NAD+ <=> 3-Oxotetradecanoyl-CoA + NADH (R04739, EC 1.1.1.35). Catalysed by 3-hydroxyacyl-CoA dehydrogenase / enoyl-CoA hydratase / 3-hydroxybutyryl-CoA epimerase: ABHF91_09820; 3-hydroxyacyl-CoA dehydrogenase / enoyl-CoA hydratase / 3-hydroxybutyryl-CoA epimerase / enoyl-CoA isomerase: ABHF91_00095.
(8) 3-Oxotetradecanoyl-CoA <=> Lauroyl-CoA + Acetyl-CoA. Lauroyl-CoA + Acetyl-CoA <=> CoA + 3-Oxotetradecanoyl-CoA (R03858, EC 2.3.1.16). Catalysed by acetyl-CoA acyltransferase: fadA, fadI.
(9) Lauroyl-CoA <=> 2-trans-Dodecenoyl-CoA. Lauroyl-CoA + FAD <=> 2-trans-Dodecenoyl-CoA + FADH2 (R03857, EC 1.3.99.-). Catalysed by acyl-CoA dehydrogenase: ABHF91_10265.
(10) 2-trans-Dodecenoyl-CoA <=> (S)-3-Hydroxydodecanoyl-CoA. (S)-3-Hydroxydodecanoyl-CoA <=> 2-trans-Dodecenoyl-CoA + H2O (R04170, EC 4.2.1.17). Catalysed by 3-hydroxyacyl-CoA dehydrogenase / enoyl-CoA hydratase / 3-hydroxybutyryl-CoA epimerase: ABHF91_09820; 3-hydroxyacyl-CoA dehydrogenase / enoyl-CoA hydratase / 3-hydroxybutyryl-CoA epimerase / enoyl-CoA isomerase: ABHF91_00095.
(11) (S)-3-Hydroxydodecanoyl-CoA <=> 3-Oxododecanoyl-CoA. (S)-3-Hydroxydodecanoyl-CoA + NAD+ <=> 3-Oxododecanoyl-CoA + NADH + H+ (R04741, EC 1.1.1.35). Catalysed by 3-hydroxyacyl-CoA dehydrogenase / enoyl-CoA hydratase / 3-hydroxybutyryl-CoA epimerase: ABHF91_09820; 3-hydroxyacyl-CoA dehydrogenase / enoyl-CoA hydratase / 3-hydroxybutyryl-CoA epimerase / enoyl-CoA isomerase: ABHF91_00095.
(12) 3-Oxododecanoyl-CoA <=> Decanoyl-CoA + Acetyl-CoA. Decanoyl-CoA + Acetyl-CoA <=> CoA + 3-Oxododecanoyl-CoA (R04742, EC 2.3.1.16). Catalysed by acetyl-CoA acyltransferase: fadA, fadI.
(13) Decanoyl-CoA <=> trans-Dec-2-enoyl-CoA. Decanoyl-CoA + FAD <=> trans-Dec-2-enoyl-CoA + FADH2 (R04754, EC 1.3.99.-). Catalysed by acyl-CoA dehydrogenase: ABHF91_10265.
(14) trans-Dec-2-enoyl-CoA <=> (S)-Hydroxydecanoyl-CoA. (S)-Hydroxydecanoyl-CoA <=> trans-Dec-2-enoyl-CoA + H2O (R04744, EC 4.2.1.17). Catalysed by 3-hydroxyacyl-CoA dehydrogenase / enoyl-CoA hydratase / 3-hydroxybutyryl-CoA epimerase: ABHF91_09820; 3-hydroxyacyl-CoA dehydrogenase / enoyl-CoA hydratase / 3-hydroxybutyryl-CoA epimerase / enoyl-CoA isomerase: ABHF91_00095.
(15) (S)-Hydroxydecanoyl-CoA <=> 3-Oxodecanoyl-CoA. Reaction R04743. No gene is listed for this step.
(16) 3-Oxodecanoyl-CoA <=> Octanoyl-CoA + Acetyl-CoA. Octanoyl-CoA + Acetyl-CoA <=> CoA + 3-Oxodecanoyl-CoA (R03778, EC 2.3.1.16). Catalysed by acetyl-CoA acyltransferase: fadA, fadI.
(17) Octanoyl-CoA <=> trans-Oct-2-enoyl-CoA. Octanoyl-CoA + FAD <=> trans-Oct-2-enoyl-CoA + FADH2 (R03777, EC 1.3.99.-). Catalysed by acyl-CoA dehydrogenase: ABHF91_10265.
(18) trans-Oct-2-enoyl-CoA <=> (S)-3-Hydroxyoctanoyl-CoA. (S)-3-Hydroxyoctanoyl-CoA <=> trans-Oct-2-enoyl-CoA + H2O (R04746, EC 4.2.1.17). Catalysed by 3-hydroxyacyl-CoA dehydrogenase / enoyl-CoA hydratase / 3-hydroxybutyryl-CoA epimerase: ABHF91_09820; 3-hydroxyacyl-CoA dehydrogenase / enoyl-CoA hydratase / 3-hydroxybutyryl-CoA epimerase / enoyl-CoA isomerase: ABHF91_00095.
(19) (S)-3-Hydroxyoctanoyl-CoA <=> 3-Oxooctanoyl-CoA. (S)-3-Hydroxyoctanoyl-CoA + NAD+ <=> 3-Oxooctanoyl-CoA + NADH + H+ (R04745, EC 1.1.1.35). Catalysed by 3-hydroxyacyl-CoA dehydrogenase / enoyl-CoA hydratase / 3-hydroxybutyryl-CoA epimerase: ABHF91_09820; 3-hydroxyacyl-CoA dehydrogenase / enoyl-CoA hydratase / 3-hydroxybutyryl-CoA epimerase / enoyl-CoA isomerase: ABHF91_00095.
(20) 3-Oxooctanoyl-CoA <=> Hexanoyl-CoA + Acetyl-CoA. Hexanoyl-CoA + Acetyl-CoA <=> CoA + 3-Oxooctanoyl-CoA (R04747, EC 2.3.1.16). Catalysed by acetyl-CoA acyltransferase: fadA, fadI.
(21) Hexanoyl-CoA <=> trans-Hex-2-enoyl-CoA. Hexanoyl-CoA + FAD <=> trans-Hex-2-enoyl-CoA + FADH2 (R04751, EC 1.3.99.-). Catalysed by acyl-CoA dehydrogenase: ABHF91_10265.
(22) trans-Hex-2-enoyl-CoA <=> (S)-Hydroxyhexanoyl-CoA. (S)-Hydroxyhexanoyl-CoA <=> trans-Hex-2-enoyl-CoA + H2O (R04749, EC 4.2.1.17). Catalysed by 3-hydroxyacyl-CoA dehydrogenase / enoyl-CoA hydratase / 3-hydroxybutyryl-CoA epimerase: ABHF91_09820; 3-hydroxyacyl-CoA dehydrogenase / enoyl-CoA hydratase / 3-hydroxybutyryl-CoA epimerase / enoyl-CoA isomerase: ABHF91_00095.
(23) (S)-Hydroxyhexanoyl-CoA <=> 3-Oxohexanoyl-CoA. (S)-Hydroxyhexanoyl-CoA + NAD+ <=> 3-Oxohexanoyl-CoA + NADH + H+ (R04748, EC 1.1.1.35). Catalysed by 3-hydroxyacyl-CoA dehydrogenase / enoyl-CoA hydratase / 3-hydroxybutyryl-CoA epimerase: ABHF91_09820; 3-hydroxyacyl-CoA dehydrogenase / enoyl-CoA hydratase / 3-hydroxybutyryl-CoA epimerase / enoyl-CoA isomerase: ABHF91_00095.
(24) 3-Oxohexanoyl-CoA <=> Butanoyl-CoA + Acetyl-CoA. Acetyl-CoA + Butanoyl-CoA <=> CoA + 3-Oxohexanoyl-CoA (R01177, EC 2.3.1.16). Catalysed by acetyl-CoA acyltransferase: fadA, fadI.
(25) Butanoyl-CoA <=> Crotonoyl-CoA. Butanoyl-CoA + FAD <=> FADH2 + Crotonoyl-CoA (R01175, EC 1.3.99.-). Catalysed by acyl-CoA dehydrogenase: ABHF91_10265.
(26) Crotonoyl-CoA <=> (S)-3-Hydroxybutanoyl-CoA. (S)-3-Hydroxybutanoyl-CoA <=> Crotonoyl-CoA + H2O (R03026, EC 4.2.1.17). Catalysed by 3-hydroxyacyl-CoA dehydrogenase / enoyl-CoA hydratase / 3-hydroxybutyryl-CoA epimerase: ABHF91_09820; 3-hydroxyacyl-CoA dehydrogenase / enoyl-CoA hydratase / 3-hydroxybutyryl-CoA epimerase / enoyl-CoA isomerase: ABHF91_00095.
(27) (S)-3-Hydroxybutanoyl-CoA <=> Acetoacetyl-CoA. (S)-3-Hydroxybutanoyl-CoA + NAD+ <=> Acetoacetyl-CoA + NADH + H+ (R01975, EC 1.1.1.35). Catalysed by 3-hydroxyacyl-CoA dehydrogenase / enoyl-CoA hydratase / 3-hydroxybutyryl-CoA epimerase: ABHF91_09820; 3-hydroxyacyl-CoA dehydrogenase / enoyl-CoA hydratase / 3-hydroxybutyryl-CoA epimerase / enoyl-CoA isomerase: ABHF91_00095.
(28) Acetoacetyl-CoA <=> Acetyl-CoA. 2 Acetyl-CoA <=> CoA + Acetoacetyl-CoA (R00238, EC 2.3.1.16). Catalysed by acetyl-CoA acyltransferase: fadA, fadI.

[Tetrahydrofolate biosynthesis, GTP => THF (module M00126, complete in this genome)]
(1) GTP <=> Formamidopyrimidine nucleoside triphosphate. GTP + H2O <=> Formamidopyrimidine nucleoside triphosphate (R00428, EC 3.5.4.16). Catalysed by GTP cyclohydrolase IA: folE (ABHF91_10280).
(2) Formamidopyrimidine nucleoside triphosphate <=> 2,5-Diaminopyrimidine nucleoside triphosphate. Formamidopyrimidine nucleoside triphosphate + H2O <=> 2,5-Diaminopyrimidine nucleoside triphosphate + Formate (R05046, EC 3.5.4.16). Catalysed by GTP cyclohydrolase IA: folE.
(3) 2,5-Diaminopyrimidine nucleoside triphosphate <=> 2,5-Diamino-6-(5'-triphosphoryl-3',4'-trihydroxy-2'-oxopentyl)-amino-4-oxopyrimidine (R05048, EC 3.5.4.16). Catalysed by GTP cyclohydrolase IA: folE.
(4) 2,5-Diamino-6-(5'-triphosphoryl-3',4'-trihydroxy-2'-oxopentyl)-amino-4-oxopyrimidine <=> 7,8-Dihydroneopterin 3'-triphosphate. 7,8-Dihydroneopterin 3'-triphosphate + H2O <=> 2,5-Diamino-6-(5'-triphosphoryl-3',4'-trihydroxy-2'-oxopentyl)-amino-4-oxopyrimidine (R04639, EC 3.5.4.16). Catalysed by GTP cyclohydrolase IA: folE.
(5) 7,8-Dihydroneopterin 3'-triphosphate <=> Dihydroneopterin phosphate. Reaction R04638. No gene is listed for this step.
(6) Dihydroneopterin phosphate <=> 7,8-Dihydroneopterin. Reaction R04621. No gene is listed for this step.
Alternative to steps 5-6: 7,8-Dihydroneopterin 3'-triphosphate <=> 7,8-Dihydroneopterin. 7,8-Dihydroneopterin 3'-triphosphate + 3 H2O <=> 7,8-Dihydroneopterin + 3 Orthophosphate (R04620, EC 3.1.3.1). Catalysed by alkaline phosphatase: ABHF91_03655, ABHF91_04725, ABHF91_06420, ABHF91_06425.
(7) 7,8-Dihydroneopterin <=> 6-(Hydroxymethyl)-7,8-dihydropterin. 7,8-Dihydroneopterin <=> Glycolaldehyde + 6-(Hydroxymethyl)-7,8-dihydropterin (R03504, EC 4.1.2.25). Catalysed by 7,8-dihydroneopterin aldolase/epimerase/oxygenase: folB (ABHF91_15505).
(8) 6-(Hydroxymethyl)-7,8-dihydropterin <=> 6-Hydroxymethyl-7,8-dihydropterin diphosphate. ATP + 6-(Hydroxymethyl)-7,8-dihydropterin <=> AMP + 6-Hydroxymethyl-7,8-dihydropterin diphosphate (R03503, EC 2.7.6.3). Catalysed by 2-amino-4-hydroxy-6-hydroxymethyldihydropteridine diphosphokinase: folK (ABHF91_12845), folK (ABHF91_15500).
(9) From the product of step 7: 6-(Hydroxymethyl)-7,8-dihydropterin <=> Dihydropteroate. 6-(Hydroxymethyl)-7,8-dihydropterin + 4-Aminobenzoate <=> Dihydropteroate + H2O (R03066, EC 2.5.1.15). Catalysed by dihydropteroate synthase: folP (ABHF91_06800).
(10) From the product of step 8: 6-Hydroxymethyl-7,8-dihydropterin diphosphate <=> Dihydropteroate. 6-Hydroxymethyl-7,8-dihydropterin diphosphate + 4-Aminobenzoate <=> Diphosphate + Dihydropteroate (R03067, EC 2.5.1.15). Catalysed by dihydropteroate synthase: folP.
(11) Dihydropteroate <=> Dihydrofolate. ATP + Dihydropteroate + L-Glutamate <=> ADP + Orthophosphate + Dihydrofolate (R02237, EC 6.3.2.12, 6.3.2.17). Catalysed by dihydrofolate synthase / folylpolyglutamate synthase: folC (ABHF91_10300).
(12) Dihydrofolate <=> Tetrahydrofolate. Tetrahydrofolate + NAD+ <=> Dihydrofolate + NADH + H+ (R00936, EC 1.5.1.3). Catalysed by dihydrofolate reductase: folA (ABHF91_03940). Alternatively: Tetrahydrofolate + NADP+ <=> Dihydrofolate + NADPH + H+ (R00939, EC 1.5.1.3). Catalysed by dihydrofolate reductase: folA.

[De novo purine biosynthesis, PRPP + glutamine => IMP (module M00048, complete in this genome)]
(1) 5-Phospho-alpha-D-ribose 1-diphosphate + L-Glutamine <=> 5-Phosphoribosylamine. 5-Phosphoribosylamine + Diphosphate + L-Glutamate <=> L-Glutamine + 5-Phospho-alpha-D-ribose 1-diphosphate + H2O (R01072, EC 2.4.2.14). Catalysed by amidophosphoribosyltransferase: purF (ABHF91_10525).
(2) 5-Phosphoribosylamine <=> 5'-Phosphoribosylglycinamide. ATP + 5-Phosphoribosylamine + Glycine <=> ADP + Orthophosphate + 5'-Phosphoribosylglycinamide (R04144, EC 6.3.4.13). Catalysed by phosphoribosylamine---glycine ligase: purD (ABHF91_03215).
(3) 5'-Phosphoribosylglycinamide <=> 5'-Phosphoribosyl-N-formylglycinamide. 10-Formyltetrahydrofolate + 5'-Phosphoribosylglycinamide <=> Tetrahydrofolate + 5'-Phosphoribosyl-N-formylglycinamide (R04325, EC 2.1.2.2). Catalysed by phosphoribosylglycinamide formyltransferase 1: purN (ABHF91_05220). Alternatively: Formate + ATP + 5'-Phosphoribosylglycinamide <=> ADP + Orthophosphate + 5'-Phosphoribosyl-N-formylglycinamide (R06974, EC 6.3.1.21). Catalysed by phosphoribosylglycinamide formyltransferase 2: purT (ABHF91_08435).
(4) 5'-Phosphoribosyl-N-formylglycinamide <=> 2-(Formamido)-N1-(5'-phosphoribosyl)acetamidine. ATP + 5'-Phosphoribosyl-N-formylglycinamide + L-Glutamine + H2O <=> ADP + Orthophosphate + 2-(Formamido)-N1-(5'-phosphoribosyl)acetamidine + L-Glutamate (R04463, EC 6.3.5.3). Catalysed by phosphoribosylformylglycinamidine synthase: purL (ABHF91_05475).
(5) 2-(Formamido)-N1-(5'-phosphoribosyl)acetamidine <=> Aminoimidazole ribotide. ATP + 2-(Formamido)-N1-(5'-phosphoribosyl)acetamidine <=> ADP + Orthophosphate + Aminoimidazole ribotide (R04208, EC 6.3.3.1). Catalysed by phosphoribosylformylglycinamidine cyclo-ligase: purM (ABHF91_05225).
(6) Aminoimidazole ribotide <=> 5-Carboxyamino-1-(5-phospho-D-ribosyl)imidazole. ATP + Aminoimidazole ribotide + HCO3- <=> ADP + Orthophosphate + 5-Carboxyamino-1-(5-phospho-D-ribosyl)imidazole (R07404, EC 6.3.4.18). Catalysed by 5-(carboxyamino)imidazole ribonucleotide synthase: ABHF91_06330.
(7) 5-Carboxyamino-1-(5-phospho-D-ribosyl)imidazole <=> 1-(5-Phospho-D-ribosyl)-5-amino-4-imidazolecarboxylate (R07405, EC 5.4.99.18). Catalysed by 5-(carboxyamino)imidazole ribonucleotide mutase: purE (ABHF91_02255), purE (ABHF91_06335).
(8) 1-(5-Phospho-D-ribosyl)-5-amino-4-imidazolecarboxylate <=> 1-(5'-Phosphoribosyl)-5-amino-4-(N-succinocarboxamide)-imidazole. ATP + 1-(5-Phospho-D-ribosyl)-5-amino-4-imidazolecarboxylate + L-Aspartate <=> ADP + Orthophosphate + 1-(5'-Phosphoribosyl)-5-amino-4-(N-succinocarboxamide)-imidazole (R04591, EC 6.3.2.6). Catalysed by phosphoribosylaminoimidazole-succinocarboxamide synthase: purC (ABHF91_05780).
(9) 1-(5'-Phosphoribosyl)-5-amino-4-(N-succinocarboxamide)-imidazole <=> 1-(5'-Phosphoribosyl)-5-amino-4-imidazolecarboxamide. 1-(5'-Phosphoribosyl)-5-amino-4-(N-succinocarboxamide)-imidazole <=> Fumarate + 1-(5'-Phosphoribosyl)-5-amino-4-imidazolecarboxamide (R04559, EC 4.3.2.2). Catalysed by adenylosuccinate lyase: purB (ABHF91_10615).
(10) 1-(5'-Phosphoribosyl)-5-amino-4-imidazolecarboxamide <=> 1-(5'-Phosphoribosyl)-5-formamido-4-imidazolecarboxamide. 10-Formyltetrahydrofolate + 1-(5'-Phosphoribosyl)-5-amino-4-imidazolecarboxamide <=> Tetrahydrofolate + 1-(5'-Phosphoribosyl)-5-formamido-4-imidazolecarboxamide (R04560, EC 2.1.2.3). Catalysed by phosphoribosylaminoimidazolecarboxamide formyltransferase / IMP cyclohydrolase: purH (ABHF91_03220).
(11) 1-(5'-Phosphoribosyl)-5-formamido-4-imidazolecarboxamide <=> IMP. IMP + H2O <=> 1-(5'-Phosphoribosyl)-5-formamido-4-imidazolecarboxamide (R01127, EC 3.5.4.10). Catalysed by phosphoribosylaminoimidazolecarboxamide formyltransferase / IMP cyclohydrolase: purH.

[Valine/isoleucine biosynthesis, pyruvate => valine / 2-oxobutanoate => isoleucine (module M00019, complete in this genome)]
(1) Pyruvate <=> (S)-2-Acetolactate. (S)-2-Acetolactate + CO2 <=> 2 Pyruvate (R00226, EC 2.2.1.6). Catalysed by acetolactate synthase I/II/III large subunit: ilvG (ABHF91_00175), ABHF91_04430; acetolactate synthase I/III small subunit: ilvN (ABHF91_04435); acetolactate synthase II small subunit: ilvM (ABHF91_00180).
(2) (S)-2-Acetolactate <=> 3-Hydroxy-3-methyl-2-oxobutanoic acid (R05071, EC 1.1.1.86). Catalysed by ketol-acid reductoisomerase: ilvC (ABHF91_00455).
(3) 3-Hydroxy-3-methyl-2-oxobutanoic acid => (R)-2,3-Dihydroxy-3-methylbutanoate. (R)-2,3-Dihydroxy-3-methylbutanoate + NADP+ <=> 3-Hydroxy-3-methyl-2-oxobutanoic acid + NADPH + H+ (R04440, EC 1.1.1.86). Catalysed by ketol-acid reductoisomerase: ilvC.
Alternative to steps 2-3: (S)-2-Acetolactate => (R)-2,3-Dihydroxy-3-methylbutanoate. (R)-2,3-Dihydroxy-3-methylbutanoate + NADP+ <=> (S)-2-Acetolactate + NADPH + H+ (R04439, EC 1.1.1.86). Catalysed by ketol-acid reductoisomerase: ilvC.
(4) (R)-2,3-Dihydroxy-3-methylbutanoate <=> 3-Methyl-2-oxobutanoic acid. (R)-2,3-Dihydroxy-3-methylbutanoate <=> 3-Methyl-2-oxobutanoic acid + H2O (R04441, EC 4.2.1.9). Catalysed by dihydroxy-acid dehydratase: ilvD (ABHF91_00190).
(5) 3-Methyl-2-oxobutanoic acid <=> L-Valine. L-Valine + 2-Oxoglutarate <=> 3-Methyl-2-oxobutanoic acid + L-Glutamate (R01214, EC 2.6.1.42). Catalysed by branched-chain amino acid aminotransferase: ABHF91_00185.
(6) New starting compound: 2-Oxobutanoate <=> (S)-2-Aceto-2-hydroxybutanoate. Pyruvate + 2-Oxobutanoate <=> (S)-2-Aceto-2-hydroxybutanoate + CO2 (R08648, EC 2.2.1.6). Catalysed by acetolactate synthase I/II/III large subunit: ilvG, ABHF91_04430; acetolactate synthase I/III small subunit: ilvN; acetolactate synthase II small subunit: ilvM.
(7) (S)-2-Aceto-2-hydroxybutanoate <=> (R)-3-Hydroxy-3-methyl-2-oxopentanoate (R05069, EC 1.1.1.86). Catalysed by ketol-acid reductoisomerase: ilvC.
(8) (R)-3-Hydroxy-3-methyl-2-oxopentanoate => (R)-2,3-Dihydroxy-3-methylpentanoate. (R)-2,3-Dihydroxy-3-methylpentanoate + NADP+ <=> (R)-3-Hydroxy-3-methyl-2-oxopentanoate + NADPH + H+ (R05068, EC 1.1.1.86). Catalysed by ketol-acid reductoisomerase: ilvC.
(9) (R)-2,3-Dihydroxy-3-methylpentanoate <=> (S)-3-Methyl-2-oxopentanoic acid. (R)-2,3-Dihydroxy-3-methylpentanoate <=> (S)-3-Methyl-2-oxopentanoic acid + H2O (R05070, EC 4.2.1.9). Catalysed by dihydroxy-acid dehydratase: ilvD.
(10) (S)-3-Methyl-2-oxopentanoic acid <=> L-Isoleucine. L-Isoleucine + 2-Oxoglutarate <=> (S)-3-Methyl-2-oxopentanoic acid + L-Glutamate (R02199, EC 2.6.1.42). Catalysed by branched-chain amino acid aminotransferase: ABHF91_00185.

[Glycolysis (Embden-Meyerhof pathway), glucose => pyruvate (module M00001, complete in this genome)]
(1) alpha-D-Glucose <=> alpha-D-Glucose 6-phosphate. ATP + alpha-D-Glucose <=> ADP + alpha-D-Glucose 6-phosphate (R01786, EC 2.7.1.2). Catalysed by glucokinase: glk (ABHF91_10250). Alternatively: Polyphosphate + alpha-D-Glucose <=> Polyphosphate + alpha-D-Glucose 6-phosphate (R02189, EC 2.7.1.63). Catalysed by polyphosphate glucokinase: ppgK (ABHF91_03835).
(2) alpha-D-Glucose 6-phosphate <=> D-Fructose 6-phosphate (R13199, EC 5.3.1.9). Catalysed by glucose-6-phosphate isomerase: pgi (ABHF91_00395).
(3) D-Fructose 6-phosphate <=> D-Fructose 1,6-bisphosphate. ATP + D-Fructose 6-phosphate <=> ADP + D-Fructose 1,6-bisphosphate (R00756, EC 2.7.1.11). Catalysed by 6-phosphofructokinase 1: pfkA (ABHF91_07190).
(4) D-Fructose 1,6-bisphosphate <=> Glycerone phosphate + D-Glyceraldehyde 3-phosphate (R01068, EC 4.1.2.13). Catalysed by fructose-bisphosphate aldolase, class II: fbaA (ABHF91_05145).
(5) Glycerone phosphate <=> D-Glyceraldehyde 3-phosphate. D-Glyceraldehyde 3-phosphate <=> Glycerone phosphate (R01015, EC 5.3.1.1). Catalysed by triosephosphate isomerase (TIM): tpiA (ABHF91_07195).
(6) D-Glyceraldehyde 3-phosphate <=> 3-Phospho-D-glyceroyl phosphate. D-Glyceraldehyde 3-phosphate + Orthophosphate + NAD+ <=> 3-Phospho-D-glyceroyl phosphate + NADH + H+ (R01061, EC 1.2.1.12). Catalysed by glyceraldehyde 3-phosphate dehydrogenase (phosphorylating): gap (ABHF91_11085).
(7) 3-Phospho-D-glyceroyl phosphate <=> 3-Phospho-D-glycerate. ATP + 3-Phospho-D-glycerate <=> ADP + 3-Phospho-D-glyceroyl phosphate (R01512, EC 2.7.2.3). Catalysed by phosphoglycerate kinase: ABHF91_05140.
(8) 3-Phospho-D-glycerate <=> 2-Phospho-D-glycerate. 2-Phospho-D-glycerate <=> 3-Phospho-D-glycerate (R01518, EC 5.4.2.12). Catalysed by 2,3-bisphosphoglycerate-independent phosphoglycerate mutase: gpmM (ABHF91_16035).
(9) 2-Phospho-D-glycerate <=> Phosphoenolpyruvate. 2-Phospho-D-glycerate <=> Phosphoenolpyruvate + H2O (R00658, EC 4.2.1.11). Catalysed by enolase 1/2/3: eno (ABHF91_13995).
(10) Phosphoenolpyruvate <=> Pyruvate. ATP + Pyruvate <=> ADP + Phosphoenolpyruvate (R00200, EC 2.7.1.40). Catalysed by pyruvate kinase: pykF (ABHF91_05910), pyk (ABHF91_10260).

[Histidine biosynthesis, PRPP => histidine (module M00026, complete in this genome)]
(1) 5-Phospho-alpha-D-ribose 1-diphosphate <=> 1-(5-Phospho-D-ribosyl)-ATP. 1-(5-Phospho-D-ribosyl)-ATP + Diphosphate <=> ATP + 5-Phospho-alpha-D-ribose 1-diphosphate (R01071, EC 2.4.2.17). Catalysed by ATP phosphoribosyltransferase: hisG (ABHF91_08875).
(2) 1-(5-Phospho-D-ribosyl)-ATP <=> Phosphoribosyl-AMP. 1-(5-Phospho-D-ribosyl)-ATP + H2O <=> Phosphoribosyl-AMP + Diphosphate (R04035, EC 3.6.1.31). Catalysed by phosphoribosyl-AMP cyclohydrolase / phosphoribosyl-ATP pyrophosphohydrolase: hisIE (ABHF91_08910).
(3) Phosphoribosyl-AMP <=> 5-(5-Phospho-D-ribosylaminoformimino)-1-(5-phosphoribosyl)-imidazole-4-carboxamide. Phosphoribosyl-AMP + H2O <=> 5-(5-Phospho-D-ribosylaminoformimino)-1-(5-phosphoribosyl)-imidazole-4-carboxamide (R04037, EC 3.5.4.19). Catalysed by phosphoribosyl-AMP cyclohydrolase / phosphoribosyl-ATP pyrophosphohydrolase: hisIE.
(4) 5-(5-Phospho-D-ribosylaminoformimino)-1-(5-phosphoribosyl)-imidazole-4-carboxamide <=> N-(5'-Phospho-D-1'-ribulosylformimino)-5-amino-1-(5''-phospho-D-ribosyl)-4-imidazolecarboxamide (R04640, EC 5.3.1.16). Catalysed by phosphoribosylformimino-5-aminoimidazole carboxamide ribotide isomerase: hisA (ABHF91_08900).
(5) N-(5'-Phospho-D-1'-ribulosylformimino)-5-amino-1-(5''-phospho-D-ribosyl)-4-imidazolecarboxamide <=> D-erythro-1-(Imidazol-4-yl)glycerol 3-phosphate. N-(5'-Phospho-D-1'-ribulosylformimino)-5-amino-1-(5''-phospho-D-ribosyl)-4-imidazolecarboxamide + L-Glutamine <=> D-erythro-1-(Imidazol-4-yl)glycerol 3-phosphate + 1-(5'-Phosphoribosyl)-5-amino-4-imidazolecarboxamide + L-Glutamate (R04558, EC 4.3.2.10). Catalysed by imidazole glycerol-phosphate synthase subunit HisF: hisF (ABHF91_08905); imidazole glycerol-phosphate synthase subunit HisH: hisH (ABHF91_08895).
(6) D-erythro-1-(Imidazol-4-yl)glycerol 3-phosphate <=> 3-(Imidazol-4-yl)-2-oxopropyl phosphate. D-erythro-1-(Imidazol-4-yl)glycerol 3-phosphate <=> 3-(Imidazol-4-yl)-2-oxopropyl phosphate + H2O (R03457, EC 4.2.1.19). Catalysed by imidazoleglycerol-phosphate dehydratase / histidinol-phosphatase: hisB (ABHF91_08890).
(7) 3-(Imidazol-4-yl)-2-oxopropyl phosphate <=> L-Histidinol phosphate. L-Histidinol phosphate + 2-Oxoglutarate <=> 3-(Imidazol-4-yl)-2-oxopropyl phosphate + L-Glutamate (R03243, EC 2.6.1.9). Catalysed by histidinol-phosphate aminotransferase: hisC (ABHF91_06505), hisC (ABHF91_08885).
(8) L-Histidinol phosphate <=> L-Histidinol. L-Histidinol phosphate + H2O <=> L-Histidinol + Orthophosphate (R03013, EC 3.1.3.15). Catalysed by imidazoleglycerol-phosphate dehydratase / histidinol-phosphatase: hisB.
(9) L-Histidinol <=> L-Histidinal. L-Histidinol + NAD+ <=> L-Histidinal + NADH + H+ (R03012, EC 1.1.1.23). Catalysed by histidinol dehydrogenase: hisD (ABHF91_08880).
(10) L-Histidinal <=> L-Histidine. L-Histidinal + H2O + NAD+ <=> L-Histidine + NADH + H+ (R01163, EC 1.1.1.23). Catalysed by histidinol dehydrogenase: hisD.

[KDO2-lipid A biosynthesis, Raetz pathway, LpxL-LpxM type (module M00060, complete in this genome)]
(1) UDP-N-acetyl-alpha-D-glucosamine <=> UDP-3-O-(3-hydroxytetradecanoyl)-N-acetylglucosamine. (3R)-3-Hydroxytetradecanoyl-[acyl-carrier protein] + UDP-N-acetyl-alpha-D-glucosamine <=> Acyl-carrier protein + UDP-3-O-(3-hydroxytetradecanoyl)-N-acetylglucosamine (R04567, EC 2.3.1.129). Catalysed by UDP-N-acetylglucosamine acyltransferase: lpxA (ABHF91_12330).
